One subsystem of Model Exported from COBRA Toolbox (emilpaulitz/PCM), a genome-scale metabolic model of an organism or community that the file does not name: 3 reactions and 2 genes.

reaction | equation | compartment | EC | gene rule | PMID
L-arogenate:NADP+ oxidoreductase | NADP+ + Arogenate -> NADPH + CO2, carbon dioxide + L-Tyrosine | chloroplast | 1.3.1.78 | HHK36_006427 | -
Chorismate pyruvatemutase | Chorismate <-> Prephenate | chloroplast | 5.4.99.5 | HHK36_007297 | -
L-arogenate:2-oxoglutarate aminotransferase | alpha-Ketoglutarate, 2-Oxoglutarate + Arogenate <-> Glutamate + Prephenate | chloroplast | 2.6.1.79 | - | -

Genes: HHK36_006427, HHK36_007297

Subsystem: MetaCyc:L-tyrosine biosynthesis II